# Citrate cycle (TCA cycle) - Bifidobacterium breve DSM 20213 = JCM 1192
KEGG pathway bbrd00020
Organism: Bifidobacterium breve DSM 20213 = JCM 1192 (Prokaryotes > Bacteria > Actinomycetota > Bifidobacterium)
Derived from the reference map by orthology, which does not show that the pathway is active here.
Class: Metabolism > Carbohydrate metabolism

The citrate cycle (TCA cycle, Krebs cycle) is an important aerobic pathway for the final steps of the oxidation of carbohydrates and fatty acids. The cycle starts with acetyl-CoA, the activated form of acetate, derived from glycolysis and pyruvate oxidation for carbohydrates and from beta oxidation of fatty acids. The two-carbon acetyl group in acetyl-CoA is transferred to the four-carbon compound of oxaloacetate to form the six-carbon compound of citrate. In a series of reactions two carbons in citrate are oxidized to CO2 and the reaction pathway supplies NADH for use in the oxidative phosphorylation and other metabolic processes. The pathway also supplies important precursor metabolites including 2-oxoglutarate. At the end of the cycle the remaining four-carbon part is transformed back to oxaloacetate. According to the genome sequence data, many organisms seem to lack genes for the full cycle, but contain genes for specific segments.

Citrate cycle, first carbon oxidation, oxaloacetate => 2-oxoglutarate (module M00010, complete in this genome):
Step 1: Oxaloacetate + Acetyl-CoA <=> Citrate. Citrate + CoA <=> Acetyl-CoA + H2O + Oxaloacetate (R00351, EC 2.3.3.1). Catalysed by citrate synthase: BBBR_1499.
Step 2: Citrate <=> Isocitrate. Citrate <=> cis-Aconitate + H2O (R01325, EC 4.2.1.3). Catalysed by aconitate hydratase: BBBR_1194. Then: Isocitrate <=> cis-Aconitate + H2O (R01900, EC 4.2.1.3). Catalysed by aconitate hydratase: BBBR_1194. Alternatively: Citrate <=> Isocitrate (R01324, EC 4.2.1.3). Catalysed by aconitate hydratase: BBBR_1194.
Step 3: Isocitrate => 2-Oxoglutarate. Isocitrate + NADP+ <=> Oxalosuccinate + NADPH + H+ (R01899, EC 1.1.1.42). Catalysed by isocitrate dehydrogenase: BBBR_1063. Then: Oxalosuccinate <=> 2-Oxoglutarate + CO2 (R00268, EC 1.1.1.42). Catalysed by isocitrate dehydrogenase: BBBR_1063. Alternatively: Isocitrate + NADP+ <=> 2-Oxoglutarate + CO2 + NADPH + H+ (R00267, EC 1.1.1.42). Catalysed by isocitrate dehydrogenase: BBBR_1063.

Citrate cycle (TCA cycle, Krebs cycle) (module M00009, partly present):
Step 1: Acetyl-CoA + Oxaloacetate <=> Citrate. Reaction R00351 (BBBR_1499), as in step 1 of module M00010.
Step 2: Citrate <=> Isocitrate. Reaction R01325 (BBBR_1194), as in step 2 of module M00010. Then: Reaction R01900 (BBBR_1194), as in step 2 of module M00010. Alternatively: Reaction R01324 (BBBR_1194), as in step 2 of module M00010.
Step 3: Isocitrate => 2-Oxoglutarate. Reaction R01899 (BBBR_1063), as in step 3 of module M00010. Then: Reaction R00268 (BBBR_1063), as in step 3 of module M00010. Alternatively: Reaction R00267 (BBBR_1063), as in step 3 of module M00010.
Step 4: 2-Oxoglutarate + Enzyme N6-(lipoyl)lysine => [Dihydrolipoyllysine-residue succinyltransferase] S-succinyldihydrolipoyllysine. Reaction R00621 then R03316 or R01700. No gene is listed for this step.
Step 5: [Dihydrolipoyllysine-residue succinyltransferase] S-succinyldihydrolipoyllysine <=> Succinyl-CoA + Enzyme N6-(dihydrolipoyl)lysine. Reaction R02570. No gene is listed for this step.
Step 6: Enzyme N6-(dihydrolipoyl)lysine <=> Enzyme N6-(lipoyl)lysine. Enzyme N6-(dihydrolipoyl)lysine + NAD+ <=> Enzyme N6-(lipoyl)lysine + NADH + H+ (R07618, EC 1.8.1.4). Catalysed by dihydrolipoyl dehydrogenase: BBBR_0620.
Step 7: Succinyl-CoA <=> Succinate. ATP + Succinate + CoA <=> ADP + Orthophosphate + Succinyl-CoA (R00405, EC 6.2.1.5). Catalysed by succinyl-CoA synthetase alpha subunit: BBBR_0968; succinyl-CoA synthetase beta subunit: BBBR_0967.
Step 8: Succinate <=> Fumarate. Quinone + Succinate <=> Hydroquinone + Fumarate (R02164, EC 1.3.5.1). Catalysed by succinate dehydrogenase flavoprotein subunit: BBBR_0770; succinate dehydrogenase iron-sulfur subunit: BBBR_0769.
Step 9: Fumarate <=> (S)-Malate. Reaction R01082. No gene is listed for this step.
Step 10: (S)-Malate => Oxaloacetate. Reaction R00342 or R00361. No gene is listed for this step.

Modules complete in this genome:
  Citrate cycle, first carbon oxidation, oxaloacetate => 2-oxoglutarate (M00010)
